alpha-Linolenic acid metabolism in Salmonella typhimurium (strain ATCC 68169 / UK-1)
Subsystem of Path2Models BMID000000140576, a genome-scale metabolic model of Salmonella typhimurium (strain ATCC 68169 / UK-1). It holds 6 reactions and 6 genes.
The model assigns no subsystems; reactions are grouped by the KEGG pathway of their KEGG reaction, so a group may be only a fragment of its pathway. Arrows are two-way because the pipeline did not curate directions.

reaction | equation | compartment | EC | gene rule | PMID
MNXR17658_i: R07899 | CoA + OPC4-3-ketoacyl-CoA ⇌ acetyl-CoA(4-) + jasmonoyl-CoA | intracellular | 2.3.1.16 | STMUK_2419 or MetaCyc_GH9O_576_MONOMER or MetaCyc_GH9O_4928_MONOMER | -
MNXR60559_i: R07902 | H2O + jasmonoyl-CoA ⇌ H(+) + CoA + (+)-7-iso-jasmonate | intracellular | 3.1.2.20, 3.2.1.- | MetaCyc_GH9O_3103_MONOMER | -
MNXR17654_i: R07895 | CoA + OPC6-3-ketoacyl-CoA ⇌ acetyl-CoA(4-) + OPC4-CoA | intracellular | 2.3.1.16 | STMUK_2419 or MetaCyc_GH9O_576_MONOMER or MetaCyc_GH9O_4928_MONOMER | -
MNXR17650_i: R07891 | CoA + OPC8-3-ketoacyl-CoA ⇌ acetyl-CoA(4-) + OPC6-CoA | intracellular | 2.3.1.16 | STMUK_2419 or MetaCyc_GH9O_576_MONOMER or MetaCyc_GH9O_4928_MONOMER | -
MNXR48832_i: R07859 | alpha-linolenate + 1-acylglycerophosphocholine ⇌ a 1,2-diacyl-sn-glycero-3-phosphocholine + H2O | intracellular | 3.1.1.4 | STMUK_3942 or MetaCyc_GH9O_4900_MONOMER | -
MNXR60536_i: R07860 | 2-acylglycerophosphocholine + alpha-linolenate ⇌ a 1,2-diacyl-sn-glycero-3-phosphocholine + H2O | intracellular | 3.1.1.32 | STMUK_3942 | -